A KEGG organism pathway
Organism: Stenotrophomonas sp. ASS1 (Prokaryotes > Bacteria > other Gammaproteobacteria > Stenotrophomonas)
Projected from a reference pathway through KEGG orthologs, so not all of it need apply to this organism.

Reactions:
  1D-myo-Inositol 3-phosphate => myo-Inositol. 1D-myo-Inositol 3-phosphate + H2O <=> myo-Inositol + Orthophosphate (R01187, EC 3.1.3.25). Catalysed by myo-inositol-1(or 4)-monophosphatase: MG068_14220.
  1-Phosphatidyl-D-myo-inositol => Inositol 1-phosphate. 1-Phosphatidyl-D-myo-inositol + H2O <=> Inositol 1-phosphate + 1,2-Diacyl-sn-glycerol (R03332, EC 3.1.4.3). Catalysed by phospholipase C: MG068_07605.
  Inositol 1-phosphate => myo-Inositol. Inositol 1-phosphate + H2O <=> myo-Inositol + Orthophosphate (R01185, EC 3.1.3.25). Catalysed by myo-inositol-1(or 4)-monophosphatase: MG068_14220.
  3-Oxopropanoate => Acetyl-CoA. 3-Oxopropanoate + CoA + NAD+ <=> Acetyl-CoA + CO2 + NADH + H+ (R00705, EC 1.2.1.18, 1.2.1.27). Catalysed by malonate-semialdehyde dehydrogenase (acetylating) / methylmalonate-semialdehyde dehydrogenase: mmsA (MG068_01025).
  3-Oxopropanoate => Acetyl-CoA. 3-Oxopropanoate + CoA + NADP+ <=> Acetyl-CoA + CO2 + NADPH + H+ (R00706, EC 1.2.1.18). Catalysed by malonate-semialdehyde dehydrogenase (acetylating) / methylmalonate-semialdehyde dehydrogenase: mmsA.
  Glycerone phosphate => D-Glyceraldehyde 3-phosphate. D-Glyceraldehyde 3-phosphate <=> Glycerone phosphate (R01015, EC 5.3.1.1). Catalysed by triosephosphate isomerase (TIM): MG068_14660.
  myo-Inositol 4-phosphate => myo-Inositol. myo-Inositol 4-phosphate + H2O <=> myo-Inositol + Orthophosphate (R01186, EC 3.1.3.25). Catalysed by myo-inositol-1(or 4)-monophosphatase: MG068_14220.
  Phytic acid => D-myo-Inositol 1,2,4,5,6-pentakisphosphate. Phytic acid + H2O <=> D-myo-Inositol 1,2,4,5,6-pentakisphosphate + Orthophosphate (R03371, EC 3.1.3.8). Catalysed by 3-phytase: MG068_07975.

This pathway is Inositol phosphate metabolism - Stenotrophomonas sp. ASS1.
KEGG pathway stes00562
Class: Metabolism > Carbohydrate metabolism
